AGORA2 Klebsiella pneumoniae subsp pneumoniae KPNIH2: Reactions with no subsystem
Organism: Klebsiella pneumoniae subsp pneumoniae KPNIH2
1 reaction.

reaction | equation | compartment | EC | gene rule | PMID
bio1 | 0.0030965 10-Formyltetrahydrofolate + 0.0030965 2-Demethylmenaquinone 8 + 0.0030965 5-Methyltetrahydrofolate + 0.0030965 acyl carrier protein + 0.025011 Peptidoglycan polymer (n subunits) + 0.0030965 Adenosylcobalamin + 0.42793 L-alanine + 0.0030965 S-Adenosyl-L-methionine + 0.2467 L-arginine + 0.20083 L-asparagine + 0.20083 L-aspartate + 40.1102 ATP + 0.0030965 calcium(2+) + 0.0030965 Chloride + 0.010648 cardiolipin (tetraoctadecanoyl, n-C18:0) + 0.010648 cardiolipin (14-methyl-hexadecanoyl, anteiso-C17) + 0.010648 cardiolipin (15-methyl-hexadecanoyl, iso-C17) + 0.0030965 CoA + 0.0030965 Co2+ + 0.025011 core oligosaccharide lipid A + 0.084104 CTP + 0.0030965 Cu2+ + 0.076147 L-cysteine + 0.013713 dATP + 0.018326 dCTP + 0.018326 dGTP + DNA replication + 0.02504 dTDP-L-rhamnose + 0.013713 dTTP + 0.0030965 FAD + 0.0030965 Fe2+ + 0.0030965 Fe3+ + 0.21909 L-glutamine + 0.21909 L-glutamate + 0.50987 Glycine + 0.0030965 Reduced glutathione + 0.13541 GTP + 35.5403 H2O + 0.079264 L-histidine + 0.2418 L-isoleucine + 0.0030965 potassium + 0.02504 KDO(2)-lipid IV(A) with laurate + 0.37539 L-leucine + 0.28544 L-lysine + 0.1278 L-methionine + 0.0030965 magnesium + 0.0030965 Mn2+ + 0.0030965 Menaquinone 8 + 0.0030965 NAD+ + 0.0030965 NADP+ + 0.010648 phosphatidylethanolamine (dioctadecanoyl, n-C18:0) + 0.010648 Phosphatidylethanolamine (14-methyl-hexadecanoyl, anteiso-C17) + 0.010648 Phosphatidylethanolamine (15-methyl-hexadecanoyl, iso-C17) + 0.010648 Phosphatidylglycerol (dioctadecanoyl, n-C18:0) + 0.010648 Phosphatidylglycerol (14-methyl-hexadecanoyl, anteiso-C17) + 0.010648 Phosphatidylglycerol (15-methyl-hexadecanoyl, iso-C17) + 0.15452 L-phenylalanine + 0.0030965 Protoheme + 0.18435 L-proline + Protein biosynthesis + 0.0030965 Putrescine + 0.0030965 Pyridoxal 5-phosphate + 0.0030965 Ubiquinone-8 + 0.0030965 Riboflavin + RNA transcription + 0.17946 L-serine + 0.0030965 Siroheme + 0.0030965 sulfate + 0.0030965 Spermidine + 0.0030965 5,6,7,8-Tetrahydrofolate + 0.0030965 Thiamine diphosphate + 0.21107 L-threonine + 0.047202 L-tryptophan + 0.12068 L-tyrosine + 0.025011 Undecaprenyl diphosphate + 0.090832 UTP + 0.35223 L-valine + 0.0030965 Zinc -> 0.025011 Peptidoglycan polymer (n-1 subunits) + 40 ADP + 0.0030965 apoprotein + Produced biomass + 0.0030965 Cobinamide + 0.0030965 5,6-Dimethylbenzimidazole + 40 H+ + 39.9969 phosphate + 0.4846 Diphosphate | cytoplasm | - | - | -